Ubiquinone synthesis in Homo sapiens
Subsystem of ecModel (SysBioChalmers/EnzymeConstrained_humanModels), a genome-scale metabolic model of Homo sapiens. It holds 9 reactions and 3 genes.

1. 3- (4-Hydroxyphenyl-)Lactate Formation (34HPLFM), EC 1.1.1.222, 1.1.1.237
   4-hydroxyphenylpyruvate + H+ + NADH => NAD+ + 4-hydroxyphenyllactate  (mitochondria)

2. 4-Hydroxycinnamate Formation (T4HCINNMFM), EC 4.2.1.-
   4-hydroxyphenyllactate => H2O + 4-coumarate  (mitochondria)

3. P-Coumaroyl Coenzyme A Formation (COUCOAFm), EC 6.2.1.12
   ATP + CoA + 4-coumarate => AMP + PPi + 4-coumaroyl-CoA  (mitochondria)

4. 4-Hydroxybenzoyl Coenzyme A Formation (4HBZCOAFm)
   CoA + H2O + NAD+ + 4-coumaroyl-CoA => acetyl-CoA + H+ + NADH + 4-hydroxybenzoyl-CoA  (mitochondria)

5. 4-Hydroxybenzoate Formation (4HBZFm), EC 3.1.2.23
   H2O + 4-hydroxybenzoyl-CoA => 4-hydroxybenzoate + CoA + H+  (mitochondria)

6. Ubiquinone Biosynthesis Monooxgenase Coq6 (No1) (COQ6mNo1)
   2-methoxy-6-(all-trans-decaprenyl)phenol [mitochondria] + O2 [mitochondria] + 1.7147e-05 prot_Q9Y2Z9 [extracellular] => H2O [mitochondria] + 2-Decaprenyl-6-Methoxy-1,4-Benzoquinone [mitochondria]
   Genes: COQ6

7. Ubiquinone Biosynthesis Methyltransferase Coq5 (COQ5m)
   SAM + 2-Decaprenyl-6-Methoxy-1,4-Benzoquinone => H+ + SAH + 2-Decaprenyl-6-Methoxy-3-Methyl-1,4-Benzoquinone  (mitochondria)

8. Ubiquinone Biosynthesis Coq7 (No1) (COQ7mNo1)
   H+ [mitochondria] + NADPH [mitochondria] + O2 [mitochondria] + 2-Decaprenyl-6-Methoxy-3-Methyl-1,4-Benzoquinone [mitochondria] + 1.177e-05 prot_Q99807 [extracellular] => H2O [mitochondria] + NADP+ [mitochondria] + 2-Decaprenyl-5-Hydroxy-6-Methoxy-3-Methyl-1,4-Benzoquinone [mitochondria]
   Genes: COQ7

9. Methyltransferase Coq3 (No1) (COQ3mNo1)
   SAM [mitochondria] + 2-Decaprenyl-5-Hydroxy-6-Methoxy-3-Methyl-1,4-Benzoquinone [mitochondria] + 3.1566e-06 prot_Q9NZJ6 [extracellular] => H+ [mitochondria] + SAH [mitochondria] + ubiquinone [mitochondria]
   Genes: COQ3

Genes: COQ3, COQ6, COQ7